Sinorhizobium_meliloti_1021_SEED_model (diCenzo-GC/Tn-Core): Glycerolipid metabolism
Organism: Sinorhizobium meliloti 1021
6 reactions and 19 genes.
The model file names no subsystems; reactions are grouped by the subsystem or pathway that their identifiers have in BiGG, VMH, KEGG or MetaCyc, so a group may be only a fragment of its pathway.

1. Glycerol:NAD+ oxidoreductase (rxn00762_c0), EC 1.1.1.6
   NAD + Glycerol <-> H+ + NADH + Glycerone  (cytosol_0)
   Genes: smc02038

2. ATP:glycerone phosphotransferase (rxn00744_c0), EC 2.7.1.29
   ATP + Glycerone <-> ADP + Glycerone-phosphate  (cytosol_0)
   Genes: smb20767 or (smb20307 or smb20313) or (smb20314 or smb20312)

3. Glycerol:NAD+ oxidoreductase (rxn00763_c0), EC 1.1.1.1
   NAD + Glycerol <-> H+ + NADH + D-Glyceraldehyde  (cytosol_0)
   Genes: smc00105 or smc00680 or smc01816 or smc03929 or sma1296 or smc04270 or sma0263 or smc01582

4. D-Glyceraldehyde:NAD+ oxidoreductase (rxn01286_c0), EC 1.2.1.3
   H2O + NAD + D-Glyceraldehyde -> 2 H+ + NADH + Glycerate  (cytosol_0)
   Genes: sma0796 or sma0220

5. ATP:glycerol 3-phosphotransferase (rxn00615_c0), EC 2.7.1.30
   ATP + Glycerol <-> Glycerol-3-phosphate + ADP  (cytosol_0)
   Genes: smb21009

6. UDP-sulfoquinovose:diacylglycerol alpha-D-sulfoquinovosyltransferase (rxn07172), EC 2.4.1.186, 5.1.3.2
   UDP-6-sulfoquinovose + 1,2-Diacyl-sn-glycerol dioctadec-11-enoyl <-> UDP + SQDG + H+  (cytosol_0)
   Genes: smc04081 and smc03963

Genes: smb20767, smb20307, smb20313, smb20314, smb20312, smc02038, smc00105, smc00680, smc01816, smc03929, sma1296, smc04270, sma0263, smc01582, smb21009, sma0796, sma0220, smc04081, smc03963